YT_bin_34_pep (JianfengLiu1/Biohydrogen_GEMs_iMeta): Inorganic Ion Transport and Metabolism
Organism: an organism or community that the file does not name
23 reactions and 15 genes.
The model file names no subsystems; reactions are grouped by the subsystem or pathway that their identifiers have in BiGG, VMH, KEGG or MetaCyc, so a group may be only a fragment of its pathway.

reaction | equation | compartment | EC | gene rule | PMID
Arsenate reductase | Arsenate + 2 Reduced glutathione + 2 H+ -> Arsenite + Oxidized glutathione + H2O | cytosol | 1.20.4.1 | - | -
Calcium / sodium antiporter (1:1) | Calcium [cytosol] + Sodium [periplasm] <-> Calcium [periplasm] + Sodium [cytosol] | several | - | - | -
FMNH2-dependent monooxygenase (methanesulfonate) | Reduced FMN + Methanesulfonate + O2 -> Formaldehyde + FMN C17H19N4O9P + H2O + H+ + Sulfite | cytosol | 1.14.14.34, 1.14.14.5 | - | -
Dicitrate Fe(III) binding (spontaneous) | 2 Citrate + Iron (Fe3+) -> Fe(III)dicitrate | extracellular space | - | none (spontaneous) | -
Ferroxidase | 4 Fe2+ + 4 H+ + O2 -> 4 Iron (Fe3+) + 2 H2O | periplasm | 1.16.3.1 | - | -
Iron (III) transport via ABC system (periplasm to cytoplasm) | ATP [cytosol] + Iron (Fe3+) [periplasm] + H2O [cytosol] -> ADP [cytosol] + Iron (Fe3+) [cytosol] + H+ [cytosol] + Phosphate [cytosol] | several | 3.6.3.30 | YT_bin_34_GM001959 | -
Hydrogen sulfide oxidation | Hydrogen sulfide + 2 O2 -> 2 H+ + Sulfate | cytosol | - | none (spontaneous) | -
Ammonia reversible transport (periplasm) | Ammonium [periplasm] <-> Ammonium [cytosol] | several | - | none (spontaneous) | -
Nickel transport via ABC system (uptake, periplasm) | ATP [cytosol] + H2O [cytosol] + Nickel [periplasm] -> ADP [cytosol] + H+ [cytosol] + Nickel [cytosol] + Phosphate [cytosol] | several | 3.6.3.24 | YT_bin_34_GM000167 and YT_bin_34_GM000169 | -
NO transport (diffusion) | Nitric oxide [periplasm] <-> Nitric oxide [cytosol] | several | - | none (spontaneous) | -
O2 transport via diffusion (periplasm) | O2 [periplasm] <-> O2 [cytosol] | several | - | none (spontaneous) | -
Phosphate reversible transport via symport (periplasm) | H+ [periplasm] + Phosphate [periplasm] -> H+ [cytosol] + Phosphate [cytosol] | several | - | YT_bin_34_GM001171 | -
Phosphate transport via ABC system (uptake, periplasm) | ATP [cytosol] + H2O [cytosol] + Phosphate [periplasm] -> ADP [cytosol] + H+ [cytosol] + 2 Phosphate [cytosol] | several | 3.6.3.27 | YT_bin_34_GM001285 | -
Salmochelin S4 Fe III transport via ABC system periplasm | ATP [cytosol] + H2O [cytosol] + Salmochelin-S4-Fe-III [periplasm] -> ADP [cytosol] + H+ [cytosol] + Phosphate [cytosol] + Salmochelin-S4-Fe-III [cytosol] | several | - | YT_bin_34_GM001862 | -
Salmochelin S4 Fe III reduction Fe III unloading | FADH2 + 2 Salmochelin-S4-Fe-III -> FAD + 2 Fe2+ + 4 H+ + 2 Salmochelin-S4 | cytosol | - | - | -
Salmochelin S4 transport secretion periplasm | H+ [periplasm] + Salmochelin-S4 [periplasm] -> H+ [cytosol] + Salmochelin-S4 [extracellular space] | several | - | - | -
Sulfate transport in via proton symport (periplasm to cytoplasm) | H+ [periplasm] + Sulfate [periplasm] -> H+ [cytosol] + Sulfate [cytosol] | several | - | YT_bin_34_GM002124 | -
Sulfate transport via ABC system (periplasm) | ATP [cytosol] + H2O [cytosol] + Sulfate [periplasm] -> ADP [cytosol] + H+ [cytosol] + Phosphate [cytosol] + Sulfate [cytosol] | several | 3.6.3.25 | YT_bin_34_GM000627 or YT_bin_34_GM001009 or YT_bin_34_GM001959 | -
Potassium ABC transporter (periplasm) | ATP [cytosol] + H2O [cytosol] + Potassium [periplasm] -> ADP [cytosol] + H+ [cytosol] + Potassium [cytosol] + Phosphate [cytosol] | several | 3.6.3.10, 3.6.3.12 | YT_bin_34_GM000737 or YT_bin_34_GM000738 | -
Potassium transport out via proton antiport (periplasm) | H+ [periplasm] + Potassium [cytosol] -> H+ [cytosol] + Potassium [periplasm] | several | - | YT_bin_34_GM001153 or YT_bin_34_GM001653 | -
Potassium transport in via proton symport (periplasm) | H+ [periplasm] + Potassium [periplasm] -> H+ [cytosol] + Potassium [cytosol] | several | - | YT_bin_34_GM000040 | -
Magnesium (Mg+2) transport in/out via proton antiport (periplasm) | 2 H+ [periplasm] + Magnesium [cytosol] -> 2 H+ [cytosol] + Magnesium [periplasm] | several | - | - | -
Magnesium (Mg+2) ABC transporter (ubtake, periplasm) | ATP [cytosol] + H2O [cytosol] + Magnesium [periplasm] -> ADP [cytosol] + H+ [cytosol] + Magnesium [cytosol] + Phosphate [cytosol] | several | 3.6.3.2 | YT_bin_34_GM001424 | -

Genes: YT_bin_34_GM001959, YT_bin_34_GM000737, YT_bin_34_GM000738, YT_bin_34_GM000040, YT_bin_34_GM001153, YT_bin_34_GM001653, YT_bin_34_GM001424, YT_bin_34_GM000167, YT_bin_34_GM000169, YT_bin_34_GM001171, YT_bin_34_GM001285, YT_bin_34_GM001862, YT_bin_34_GM002124, YT_bin_34_GM000627, YT_bin_34_GM001009